Pathway: Biosynthesis of cofactors - Enterococcus innesii
KEGG pathway eie01240
Organism: Enterococcus innesii (Prokaryotes > Bacteria > Bacilli > Enterococcus)
Genes are placed on KEGG's reference pathway by orthology. The organism may not use every step.
Class: Pathway map

## Riboflavin biosynthesis, plants and bacteria, GTP => riboflavin/FMN/FAD (module M00125, complete in this genome)
1) GTP => 2,5-Diamino-6-(5-phospho-D-ribosylamino)pyrimidin-4(3H)-one. GTP + 4 H2O <=> Formate + 2,5-Diamino-6-(5-phospho-D-ribosylamino)pyrimidin-4(3H)-one + 2 Orthophosphate (R00425, EC 3.5.4.25). Catalysed by 3,4-dihydroxy 2-butanone 4-phosphate synthase / GTP cyclohydrolase II: ribAB (ENLAB_15790).
2) 2,5-Diamino-6-(5-phospho-D-ribosylamino)pyrimidin-4(3H)-one => 5-Amino-6-(5'-phosphoribosylamino)uracil. 2,5-Diamino-6-(5-phospho-D-ribosylamino)pyrimidin-4(3H)-one + H2O <=> 5-Amino-6-(5'-phosphoribosylamino)uracil + Ammonia (R03459, EC 3.5.4.26). Catalysed by diaminohydroxyphosphoribosylaminopyrimidine deaminase / 5-amino-6-(5-phosphoribosylamino)uracil reductase: ribD (ENLAB_15810).
3) 5-Amino-6-(5'-phosphoribosylamino)uracil => 5-Amino-6-(5'-phospho-D-ribitylamino)uracil. 5-Amino-6-(5'-phospho-D-ribitylamino)uracil + NADP+ <=> 5-Amino-6-(5'-phosphoribosylamino)uracil + NADPH + H+ (R03458, EC 1.1.1.193). Catalysed by diaminohydroxyphosphoribosylaminopyrimidine deaminase / 5-amino-6-(5-phosphoribosylamino)uracil reductase: ribD.
4) 5-Amino-6-(5'-phospho-D-ribitylamino)uracil => 5-Amino-6-(1-D-ribitylamino)uracil. 5-Amino-6-(5'-phospho-D-ribitylamino)uracil + H2O <=> 5-Amino-6-(1-D-ribitylamino)uracil + Orthophosphate (R07280, EC 3.1.3.104). Catalysed by FMN hydrolase / 5-amino-6-(5-phospho-D-ribitylamino)uracil phosphatase: cof_5 (ENLAB_13470); 5-amino-6-(5-phospho-D-ribitylamino)uracil phosphatase: cof_11 (ENLAB_27590).
5) New starting compound: D-Ribulose 5-phosphate => L-3,4-Dihydroxybutan-2-one 4-phosphate. D-Ribulose 5-phosphate <=> L-3,4-Dihydroxybutan-2-one 4-phosphate + Formate (R07281, EC 4.1.99.12). Catalysed by 3,4-dihydroxy 2-butanone 4-phosphate synthase / GTP cyclohydrolase II: ribAB.
6) 5-Amino-6-(1-D-ribitylamino)uracil + L-3,4-Dihydroxybutan-2-one 4-phosphate => 6,7-Dimethyl-8-(D-ribityl)lumazine. 5-Amino-6-(1-D-ribitylamino)uracil + L-3,4-Dihydroxybutan-2-one 4-phosphate <=> 6,7-Dimethyl-8-(D-ribityl)lumazine + 2 H2O + Orthophosphate (R04457, EC 2.5.1.78). Catalysed by 6,7-dimethyl-8-ribityllumazine synthase: ribE (ENLAB_15780).
7) 6,7-Dimethyl-8-(D-ribityl)lumazine => Riboflavin. 2 6,7-Dimethyl-8-(D-ribityl)lumazine <=> Riboflavin + 5-Amino-6-(1-D-ribitylamino)uracil (R00066, EC 2.5.1.9). Catalysed by riboflavin synthase: ribC (ENLAB_15800).
8) Riboflavin => FMN. ATP + Riboflavin <=> ADP + FMN (R00549, EC 2.7.1.26). Catalysed by riboflavin kinase / FMN adenylyltransferase: ribF (ENLAB_02810).
9) FMN => FAD. ATP + FMN <=> Diphosphate + FAD (R00161, EC 2.7.7.2). Catalysed by riboflavin kinase / FMN adenylyltransferase: ribF.

## Menaquinone biosynthesis, chorismate (+ polyprenyl-PP) => menaquinol (module M00116, complete in this genome)
1) Chorismate <=> Isochorismate (R01717, EC 5.4.4.2). Catalysed by menaquinone-specific isochorismate synthase: ENLAB_09590.
2) Isochorismate => 2-Succinyl-5-enolpyruvyl-6-hydroxy-3-cyclohexene-1-carboxylate. Isochorismate + 2-Oxoglutarate <=> 2-Succinyl-5-enolpyruvyl-6-hydroxy-3-cyclohexene-1-carboxylate + CO2 (R08165, EC 2.2.1.9). Catalysed by 2-succinyl-5-enolpyruvyl-6-hydroxy-3-cyclohexene-1-carboxylate synthase: menD (ENLAB_09580).
3) 2-Succinyl-5-enolpyruvyl-6-hydroxy-3-cyclohexene-1-carboxylate => (1R,6R)-6-Hydroxy-2-succinylcyclohexa-2,4-diene-1-carboxylate. 2-Succinyl-5-enolpyruvyl-6-hydroxy-3-cyclohexene-1-carboxylate <=> (1R,6R)-6-Hydroxy-2-succinylcyclohexa-2,4-diene-1-carboxylate + Pyruvate (R08166, EC 4.2.99.20). Catalysed by 2-succinyl-6-hydroxy-2,4-cyclohexadiene-1-carboxylate synthase: pip (ENLAB_09570).
4) (1R,6R)-6-Hydroxy-2-succinylcyclohexa-2,4-diene-1-carboxylate => 2-Succinylbenzoate. 2-Succinylbenzoate + H2O <=> (1R,6R)-6-Hydroxy-2-succinylcyclohexa-2,4-diene-1-carboxylate (R04031, EC 4.2.1.113). Catalysed by o-succinylbenzoate synthase: rspA_1 (ENLAB_09560).
5) 2-Succinylbenzoate => 2-Succinylbenzoyl-CoA. ATP + 2-Succinylbenzoate + CoA <=> AMP + Diphosphate + 2-Succinylbenzoyl-CoA (R04030, EC 6.2.1.26). Catalysed by o-succinylbenzoate---CoA ligase: ENLAB_09600.
6) 2-Succinylbenzoyl-CoA => 1,4-Dihydroxy-2-naphthoyl-CoA. 2-Succinylbenzoyl-CoA <=> 1,4-Dihydroxy-2-naphthoyl-CoA + H2O (R07263, EC 4.1.3.36). Catalysed by naphthoate synthase: ENLAB_09610.
7) 1,4-Dihydroxy-2-naphthoyl-CoA => 1,4-Dihydroxy-2-naphthoate. 1,4-Dihydroxy-2-naphthoyl-CoA + H2O <=> 1,4-Dihydroxy-2-naphthoate + CoA (R07262, EC 3.1.2.28). Catalysed by 1,4-dihydroxy-2-naphthoyl-CoA hydrolase: ENLAB_09620.
8) 1,4-Dihydroxy-2-naphthoate + all-trans-Polyprenyl diphosphate => Demethylmenaquinol. all-trans-Polyprenyl diphosphate + 1,4-Dihydroxy-2-naphthoate <=> Demethylmenaquinol + Diphosphate + CO2 (R10757, EC 2.5.1.74). Catalysed by 1,4-dihydroxy-2-naphthoate polyprenyltransferase: menA_2 (ENLAB_19120).
9) Demethylmenaquinol => Menaquinol. Demethylmenaquinol + S-Adenosyl-L-methionine <=> Menaquinol + S-Adenosyl-L-homocysteine (R09736, EC 2.1.1.163). Catalysed by demethylmenaquinone methyltransferase / 2-methoxy-6-polyprenyl-1,4-benzoquinol methylase: ubiE_1 (ENLAB_05530).

## Coenzyme A biosynthesis, pantothenate => CoA (module M00120, complete in this genome)
1) Pantothenate => D-4'-Phosphopantothenate. ATP + Pantothenate <=> ADP + D-4'-Phosphopantothenate (R03018, EC 2.7.1.33). Catalysed by type I pantothenate kinase: coaA (ENLAB_20710).
2) D-4'-Phosphopantothenate => (R)-4'-Phosphopantothenoyl-L-cysteine. CTP + D-4'-Phosphopantothenate + L-Cysteine <=> CMP + Diphosphate + (R)-4'-Phosphopantothenoyl-L-cysteine (R04231, EC 6.3.2.5). Catalysed by phosphopantothenate---cysteine ligase (CTP): ENLAB_10170.
3) (R)-4'-Phosphopantothenoyl-L-cysteine => Pantetheine 4'-phosphate. (R)-4'-Phosphopantothenoyl-L-cysteine <=> Pantetheine 4'-phosphate + CO2 (R03269, EC 4.1.1.36). Catalysed by phosphopantothenoylcysteine decarboxylase: ENLAB_10180.
4) Pantetheine 4'-phosphate => Dephospho-CoA. ATP + Pantetheine 4'-phosphate <=> Diphosphate + Dephospho-CoA (R03035, EC 2.7.7.3). Catalysed by pantetheine-phosphate adenylyltransferase: coaD (ENLAB_02220).
5) Dephospho-CoA => CoA. ATP + Dephospho-CoA <=> ADP + CoA (R00130, EC 2.7.1.24). Catalysed by dephospho-CoA kinase: coaE (ENLAB_02100).

## C1-unit interconversion, prokaryotes (module M00140, complete in this genome)
1) Tetrahydrofolate => 5,10-Methylenetetrahydrofolate. 5,10-Methylenetetrahydrofolate + Glycine + H2O <=> Tetrahydrofolate + L-Serine (R00945, EC 2.1.2.1). Catalysed by glycine hydroxymethyltransferase: glyA (ENLAB_13360).
2) 5,10-Methylenetetrahydrofolate <=> 5,10-Methenyltetrahydrofolate. 5,10-Methylenetetrahydrofolate + NADP+ <=> 5,10-Methenyltetrahydrofolate + NADPH (R01220, EC 1.5.1.5). Catalysed by methylenetetrahydrofolate dehydrogenase (NADP+) / methenyltetrahydrofolate cyclohydrolase: folD (ENLAB_04430).
3) 5,10-Methenyltetrahydrofolate <=> 10-Formyltetrahydrofolate. 5,10-Methenyltetrahydrofolate + H2O <=> 10-Formyltetrahydrofolate + H+ (R01655, EC 3.5.4.9). Catalysed by methylenetetrahydrofolate dehydrogenase (NADP+) / methenyltetrahydrofolate cyclohydrolase: folD.
4) 10-Formyltetrahydrofolate => Tetrahydrofolate. Tetrahydrofolate + Formate + ATP <=> ADP + Orthophosphate + 10-Formyltetrahydrofolate (R00943, EC 6.3.4.3). Catalysed by formate--tetrahydrofolate ligase: fhs (ENLAB_01040).

## Pimeloyl-ACP biosynthesis, BioC-BioH pathway, malonyl-ACP => pimeloyl-ACP (module M00572, partly present)
1) Malonyl-[acyl-carrier protein] => Malonyl-[acp] methyl ester. Reaction R09543. No gene is listed for this step.
2) Malonyl-[acp] methyl ester => 3-Ketoglutaryl-[acp] methyl ester. Malonyl-[acp] methyl ester + Malonyl-[acyl-carrier protein] <=> 3-Ketoglutaryl-[acp] methyl ester + CO2 + Acyl-carrier protein (R10115, EC 2.3.1.179). Catalysed by 3-oxoacyl-[acyl-carrier-protein] synthase II: fabB (ENLAB_03150).
3) 3-Ketoglutaryl-[acp] methyl ester => 3-Hydroxyglutaryl-[acp] methyl ester. 3-Ketoglutaryl-[acp] methyl ester + NADPH + H+ <=> 3-Hydroxyglutaryl-[acp] methyl ester + NADP+ (R10116, EC 1.1.1.100). Catalysed by 3-oxoacyl-[acyl-carrier protein] reductase: fabG_1 (ENLAB_03160), fabG_2 (ENLAB_21540).
4) 3-Hydroxyglutaryl-[acp] methyl ester => Enoylglutaryl-[acp] methyl ester. 3-Hydroxyglutaryl-[acp] methyl ester <=> Enoylglutaryl-[acp] methyl ester + H2O (R10117, EC 4.2.1.59). Catalysed by 3-hydroxyacyl-[acyl-carrier-protein] dehydratase: fabA_1 (ENLAB_00630), fabA_2 (ENLAB_03130).
5) Enoylglutaryl-[acp] methyl ester => Glutaryl-[acp] methyl ester. Enoylglutaryl-[acp] methyl ester + NADPH + H+ <=> Glutaryl-[acp] methyl ester + NADP+ (R10118, EC 1.3.1.10). Catalysed by enoyl-[acyl-carrier protein] reductase I: fabI (ENLAB_00620).
6) Glutaryl-[acp] methyl ester => 3-Ketopimeloyl-[acp] methyl ester. Glutaryl-[acp] methyl ester + Malonyl-[acyl-carrier protein] <=> 3-Ketopimeloyl-[acp] methyl ester + CO2 + Acyl-carrier protein (R10119, EC 2.3.1.179). Catalysed by 3-oxoacyl-[acyl-carrier-protein] synthase II: fabB.
7) 3-Ketopimeloyl-[acp] methyl ester => 3-Hydroxypimeloyl-[acp] methyl ester. 3-Ketopimeloyl-[acp] methyl ester + NADPH + H+ <=> 3-Hydroxypimeloyl-[acp] methyl ester + NADP+ (R10120, EC 1.1.1.100). Catalysed by 3-oxoacyl-[acyl-carrier protein] reductase: fabG_1, fabG_2.
8) 3-Hydroxypimeloyl-[acp] methyl ester => Enoylpimeloyl-[acp] methyl ester. 3-Hydroxypimeloyl-[acp] methyl ester <=> Enoylpimeloyl-[acp] methyl ester + H2O (R10121, EC 4.2.1.59). Catalysed by 3-hydroxyacyl-[acyl-carrier-protein] dehydratase: fabA_1, fabA_2.
9) Enoylpimeloyl-[acp] methyl ester => Pimeloyl-[acyl-carrier protein] methyl ester. Enoylpimeloyl-[acp] methyl ester + NADPH + H+ <=> Pimeloyl-[acyl-carrier protein] methyl ester + NADP+ (R10122, EC 1.3.1.10). Catalysed by enoyl-[acyl-carrier protein] reductase I: fabI.
10) Pimeloyl-[acyl-carrier protein] methyl ester => Pimeloyl-[acyl-carrier protein]. Reaction R09725. No gene is listed for this step.

## De novo pyrimidine biosynthesis, glutamine (+ PRPP) => UMP (module M00051, partly present)
1) L-Glutamine => Carbamoyl phosphate. 2 ATP + L-Glutamine + HCO3- + H2O <=> 2 ADP + Orthophosphate + L-Glutamate + Carbamoyl phosphate (R00575, EC 6.3.5.5). Catalysed by carbamoyl-phosphate synthase large subunit: carB (ENLAB_01140); carbamoyl-phosphate synthase small subunit: carA (ENLAB_01130).
2) Carbamoyl phosphate => N-Carbamoyl-L-aspartate. Carbamoyl phosphate + L-Aspartate <=> Orthophosphate + N-Carbamoyl-L-aspartate (R01397, EC 2.1.3.2). Catalysed by aspartate carbamoyltransferase catalytic subunit: pyrB (ENLAB_01110).
3) N-Carbamoyl-L-aspartate => (S)-Dihydroorotate. (S)-Dihydroorotate + H2O <=> N-Carbamoyl-L-aspartate (R01993, EC 3.5.2.3). Catalysed by dihydroorotase: pyrC (ENLAB_01120).
4) (S)-Dihydroorotate => Orotate. (S)-Dihydroorotate + Fumarate <=> Orotate + Succinate (R01867, EC 1.3.98.1). Catalysed by dihydroorotate dehydrogenase (fumarate): pyrD_2 (ENLAB_32560). Alternatively: (S)-Dihydroorotate + NAD+ <=> Orotate + H+ + NADH (R01869, EC 1.3.1.14). Catalysed by dihydroorotate dehydrogenase electron transfer subunit: ubiB (ENLAB_01150); dihydroorotate dehydrogenase (NAD+) catalytic subunit: pyrD_1 (ENLAB_01160).
5) Orotate + 5-Phospho-alpha-D-ribose 1-diphosphate => Orotidine 5'-phosphate. Orotidine 5'-phosphate + Diphosphate <=> Orotate + 5-Phospho-alpha-D-ribose 1-diphosphate (R01870, EC 2.4.2.10). Catalysed by orotate phosphoribosyltransferase: pyrE (ENLAB_01180).
6) Orotidine 5'-phosphate => UMP. Orotidine 5'-phosphate <=> UMP + CO2 (R00965, EC 4.1.1.23). Catalysed by orotidine-5'-phosphate decarboxylase: pyrF (ENLAB_01170).

## Adenine ribonucleotide biosynthesis, IMP => ADP,ATP (module M00049, partly present)
1) IMP => N6-(1,2-Dicarboxyethyl)-AMP. GTP + IMP + L-Aspartate <=> GDP + Orthophosphate + N6-(1,2-Dicarboxyethyl)-AMP (R01135, EC 6.3.4.4). Catalysed by adenylosuccinate synthase: purA (ENLAB_18430).
2) N6-(1,2-Dicarboxyethyl)-AMP => AMP. N6-(1,2-Dicarboxyethyl)-AMP <=> Fumarate + AMP (R01083, EC 4.3.2.2). Catalysed by adenylosuccinate lyase: purB (ENLAB_31220).
3) AMP => ADP. ATP + AMP <=> 2 ADP (R00127, EC 2.7.4.3). Catalysed by adenylate kinase: adk (ENLAB_21180).
4) ADP => ATP. Reaction R00331. No gene is listed for this step.

## Pyrimidine ribonucleotide biosynthesis, UMP => UDP/UTP,CDP/CTP (module M00052, partly present)
1) UMP <=> UDP. ATP + UMP <=> ADP + UDP (R00158, EC 2.7.4.22). Catalysed by uridylate kinase: pyrH (ENLAB_28570).
2) UDP <=> UTP. Reaction R00156. No gene is listed for this step.
3) UTP => CTP. ATP + UTP + Ammonia <=> ADP + Orthophosphate + CTP (R00571, EC 6.3.4.2). Catalysed by CTP synthase: pyrG (ENLAB_11540). Alternatively: ATP + UTP + L-Glutamine + H2O <=> ADP + Orthophosphate + CTP + L-Glutamate (R00573, EC 6.3.4.2). Catalysed by CTP synthase: pyrG.
4) CTP <=> CDP. Reaction R00570. No gene is listed for this step.

## Further reactions
  L-Glutamate => L-Glutamyl-tRNA(Glu). tRNA(Glu) + L-Glutamate + ATP <=> L-Glutamyl-tRNA(Glu) + Diphosphate + AMP (R05578, EC 6.1.1.24). Catalysed by nondiscriminating glutamyl-tRNA synthetase: glnS (ENLAB_18550).
  Coproporphyrinogen III => Protoporphyrinogen IX. Coproporphyrinogen III + 2 S-Adenosyl-L-methionine <=> Protoporphyrinogen IX + 2 CO2 + 2 L-Methionine + 2 5'-Deoxyadenosine (R06895, EC 1.3.98.3). Catalysed by oxygen-independent coproporphyrinogen III oxidase: hemN (ENLAB_02750).
  Adenylyl-[sulfur-carrier protein] => Thiocarboxy-[sulfur-carrier protein]. [Enzyme]-S-sulfanylcysteine + Adenylyl-[sulfur-carrier protein] + Reduced acceptor <=> AMP + Thiocarboxy-[sulfur-carrier protein] + [Enzyme]-cysteine + Acceptor (R07461, EC 2.8.1.4). Catalysed by tRNA uracil 4-sulfurtransferase: thiI (ENLAB_24690).
  2-Methoxy-6-all-trans-polyprenyl-1,4-benzoquinol => 5-Methoxy-2-methyl-3-(all-trans-polyprenyl)benzene-1,4-diol. S-Adenosyl-L-methionine + 2-Methoxy-6-all-trans-polyprenyl-1,4-benzoquinol <=> S-Adenosyl-L-homocysteine + 5-Methoxy-2-methyl-3-(all-trans-polyprenyl)benzene-1,4-diol (R09737, EC 2.1.1.201). Catalysed by demethylmenaquinone methyltransferase / 2-methoxy-6-polyprenyl-1,4-benzoquinol methylase: ubiE_1.
  Nicotinate D-ribonucleotide => Deamino-NAD+. ATP + Nicotinate D-ribonucleotide <=> Diphosphate + Deamino-NAD+ (R03005, EC 2.7.7.18). Catalysed by nicotinate-nucleotide adenylyltransferase: nadD (ENLAB_03030).
  Deamino-NAD+ => NAD+. ATP + Deamino-NAD+ + Ammonia <=> AMP + Diphosphate + NAD+ (R00189, EC 6.3.1.5). Catalysed by NAD+ synthase: nadE (ENLAB_10360).
  D-Fructose 6-phosphate => D-Mannose 6-phosphate. D-Mannose 6-phosphate <=> D-Fructose 6-phosphate (R00772, EC 5.3.1.8). Catalysed by mannose-6-phosphate isomerase: manA (ENLAB_22390).
  Dihydropteroate => Dihydrofolate. ATP + Dihydropteroate + L-Glutamate <=> ADP + Orthophosphate + Dihydrofolate (R02237, EC 6.3.2.12, 6.3.2.17). Catalysed by dihydrofolate synthase / folylpolyglutamate synthase: folC (ENLAB_24730).
  Dihydrofolate <=> Tetrahydrofolate. Tetrahydrofolate + NAD+ <=> Dihydrofolate + NADH + H+ (R00936, EC 1.5.1.3). Catalysed by dihydrofolate reductase: folA_2 (ENLAB_29240).
  Dihydrofolate <=> Tetrahydrofolate. Tetrahydrofolate + NADP+ <=> Dihydrofolate + NADPH + H+ (R00939, EC 1.5.1.3). Catalysed by dihydrofolate reductase: folA_2.
  D-Glucose 1-phosphate => UDP-glucose. UTP + D-Glucose 1-phosphate <=> Diphosphate + UDP-glucose (R00289, EC 2.7.7.9). Catalysed by UTP--glucose-1-phosphate uridylyltransferase: galU (ENLAB_04220).
  2-Oxo-3-hydroxy-4-phosphobutanoate <=> O-Phospho-4-hydroxy-L-threonine. O-Phospho-4-hydroxy-L-threonine + 2-Oxoglutarate <=> 2-Oxo-3-hydroxy-4-phosphobutanoate + L-Glutamate (R05085, EC 2.6.1.52). Catalysed by phosphoserine aminotransferase: serC (ENLAB_11790).
  2-Dehydropantoate => (R)-Pantoate. (R)-Pantoate + NADP+ <=> 2-Dehydropantoate + NADPH + H+ (R02472, EC 1.1.1.169). Catalysed by 2-dehydropantoate 2-reductase: apbA (ENLAB_12070).
  Thiamine => Thiamin diphosphate. ATP + Thiamine <=> AMP + Thiamin diphosphate (R00619, EC 2.7.6.2). Catalysed by thiamine pyrophosphokinase: tpk (ENLAB_18000).
  L-Valine <=> 3-Methyl-2-oxobutanoic acid. L-Valine + 2-Oxoglutarate <=> 3-Methyl-2-oxobutanoic acid + L-Glutamate (R01214, EC 2.6.1.42). Catalysed by branched-chain amino acid aminotransferase: ilvE (ENLAB_30210).
  Dihydrolipoylprotein => Enzyme N6-(dihydrolipoyl)lysine. Dihydrolipoylprotein + Lipoyl-carrier protein E2 <=> Glycine cleavage system H + Enzyme N6-(dihydrolipoyl)lysine (R12432, EC 2.3.1.204). Catalysed by lipoyl-[GcvH]:protein N-lipoyltransferase: lplA_2 (ENLAB_09220).
  Phylloquinone => Phylloquinol. Phylloquinone + NADH + H+ <=> Phylloquinol + NAD+ (R03816, EC 1.6.5.2). Catalysed by NAD(P)H dehydrogenase (quinone): mdaB_2 (ENLAB_25530).
  Menaquinone => Menaquinol. Menaquinone + H+ + NADH <=> Menaquinol + NAD+ (R02964, EC 1.6.5.2). Catalysed by NAD(P)H dehydrogenase (quinone): mdaB_2.
  NAD+ => NADP+. ATP + NAD+ <=> ADP + NADP+ (R00104, EC 2.7.1.23). Catalysed by NAD+ kinase: ENLAB_29870.
  Dihydrofolate <=> Folate. Dihydrofolate + NAD+ <=> Folate + NADH + H+ (R02235, EC 1.5.1.3). Catalysed by dihydrofolate reductase: folA_2.
  Folate => Tetrahydrofolate. Tetrahydrofolate + 2 NAD+ <=> Folate + 2 NADH + 2 H+ (R00937, EC 1.5.1.3). Catalysed by dihydrofolate reductase: folA_2.
  Tetrahydrofolate <=> THF-L-glutamate. ATP + Tetrahydrofolate + L-Glutamate <=> ADP + Orthophosphate + THF-L-glutamate (R00942, EC 6.3.2.17). Catalysed by dihydrofolate synthase / folylpolyglutamate synthase: folC.
  Folate => Tetrahydrofolate. Tetrahydrofolate + 2 NADP+ <=> Folate + 2 NADPH + 2 H+ (R00940, EC 1.5.1.3). Catalysed by dihydrofolate reductase: folA_2.
  Dihydrofolate <=> Folate. Dihydrofolate + NADP+ <=> Folate + NADPH + H+ (R02236, EC 1.5.1.3). Catalysed by dihydrofolate reductase: folA_2.
  Enzyme N6-(dihydrolipoyl)lysine <=> Enzyme N6-(lipoyl)lysine. Enzyme N6-(dihydrolipoyl)lysine + NAD+ <=> Enzyme N6-(lipoyl)lysine + NADH + H+ (R07618, EC 1.8.1.4). Catalysed by dihydrolipoyl dehydrogenase: pdhD (ENLAB_31420).
  Pyridoxal <=> Pyridoxal phosphate. ATP + Pyridoxal <=> ADP + Pyridoxal phosphate (R00174, EC 2.7.1.35). Catalysed by pyridoxine kinase: thiD_1 (ENLAB_20950), thiD_2 (ENLAB_26780).
  L-Methionine => S-Adenosyl-L-methionine. Orthophosphate + Diphosphate + S-Adenosyl-L-methionine <=> ATP + L-Methionine + H2O (R00177, EC 2.5.1.6). Catalysed by S-adenosylmethionine synthetase: metK (ENLAB_15090).
  Nicotinate => Nicotinate D-ribonucleotide. Nicotinate D-ribonucleotide + Diphosphate + ADP + Orthophosphate <=> Nicotinate + 5-Phospho-alpha-D-ribose 1-diphosphate + ATP + H2O + H+ (R01724, EC 6.3.4.21). Catalysed by nicotinate phosphoribosyltransferase: pncB (ENLAB_10370).
  Pyridoxine <=> Pyridoxine phosphate. ATP + Pyridoxine <=> ADP + Pyridoxine phosphate (R01909, EC 2.7.1.35). Catalysed by pyridoxine kinase: thiD_1, thiD_2.
  L-Cysteine => [Enzyme]-S-sulfanylcysteine. [Enzyme]-cysteine + L-Cysteine <=> [Enzyme]-S-sulfanylcysteine + L-Alanine (R07460, EC 2.8.1.7). Catalysed by cysteine desulfurase: nifS_1 (ENLAB_22400), nifS_3 (ENLAB_24680).
  Octanoic acid => [Lipoyl-carrier protein E2]-N6-octanoyl-L-lysine. ATP + Octanoic acid + Lipoyl-carrier protein E2 <=> [Lipoyl-carrier protein E2]-N6-octanoyl-L-lysine + AMP + Diphosphate (R12429, EC 6.3.1.20). Catalysed by lipoate---protein ligase: lplA_1 (ENLAB_03490), lplA_3 (ENLAB_30480).
  7,8-Dihydrobiopterin => Tetrahydrobiopterin. Tetrahydrobiopterin + NADP+ <=> 7,8-Dihydrobiopterin + NADPH + H+ (R11765, EC 1.5.1.3). Catalysed by dihydrofolate reductase: folA_2.
  THF-polyglutamate <=> THF-polyglutamate. ATP + THF-polyglutamate(n) + L-Glutamate <=> ADP + Orthophosphate + THF-polyglutamate(n+1) (R04241, EC 6.3.2.17). Catalysed by dihydrofolate synthase / folylpolyglutamate synthase: folC.

## Modules complete in this genome
  Riboflavin biosynthesis, plants and bacteria, GTP => riboflavin/FMN/FAD (M00125)
  C1-unit interconversion, prokaryotes (M00140)
  Menaquinone biosynthesis, chorismate (+ polyprenyl-PP) => menaquinol (M00116)
  Coenzyme A biosynthesis, pantothenate => CoA (M00120)
